Fructose and mannose metabolism in Helicobacter pylori CPY6081
Subsystem of AGORA2 Helicobacter pylori CPY6081, a genome-scale metabolic model of Helicobacter pylori CPY6081, version 2.01. It holds 9 reactions and 11 genes.
Reactions are grouped by the subsystem they have in other AGORA2 strains.

1. Mannose-1-Phosphate Guanylyltransferase (GDP), EC 2.7.7.22
   GDP + H+ + D-Mannose 1-phosphate => GDP-alpha-D-mannose(2-) + phosphate  (cytoplasm)
   Genes: AYS39_RS05920 or AYS39_RS05920
   Rhea 12908; KEGG R00883; MetaNetX MNXR101376

2. GDP-D-Mannose Dehydratase, EC 4.2.1.47
   GDP-alpha-D-mannose(2-) => GDP-4-dehydro-6-deoxy-alpha-D-mannose(2-) + H2O  (cytoplasm)
   Genes: WP_001870304.1 or AYS39_RS05915
   Rhea 23823; KEGG R00888; MetaNetX MNXR100377

3. GDP-L-Fucose Synthase, EC 1.1.1.271
   GDP-4-dehydro-6-deoxy-alpha-D-mannose(2-) + H+ + NADPH => GDP-L-fucose(2-) + NADP+  (cytoplasm)
   Genes: AYS39_RS05910
   Rhea 18888; KEGG R05692; MetaNetX MNXR100108

4. Phosphomannomutase, EC 5.4.2.8
   D-Mannose 1-phosphate <=> D-Mannose 6-phosphate  (cytoplasm)
   Genes: AYS39_RS05570
   Rhea 11143; KEGG R01818; MetaNetX MNXR101729

5. Mannose-6-Phosphate Isomerase, EC 5.3.1.8
   D-Mannose 6-phosphate <=> D-Fructose 6-phosphate  (cytoplasm)
   Genes: AYS39_RS05920
   KEGG R01819; MetaNetX MNXR101382

6. salicylaldehyde:NAD+ oxidoreductase
   H2O + NAD+ + Salicylaldehyde <=> 2 H+ + NADH + Salicylic acid, o-Hydroxybenzoic acid  (cytoplasm)
   Genes: WP_000860964.1 or AYS39_RS00310

7. xylose isomerase, EC 5.3.1.5
   D-glucose <=> D-Fructose  (cytoplasm)
   Genes: WP_000957633.1 or AYS39_RS05295
   MetaNetX MNXR93649

8. Ketohexokinase, EC 2.7.1.3
   ATP + D-Fructose => ADP + D-Fructose 1-phosphate + H+  (cytoplasm)
   Genes: WP_014534609.1
   Rhea 18148; KEGG R00866; MetaNetX MNXR100936

9. D-Fructose 1-Phosphate D-Glyceraldehyde-3-Phosphate-Lyase, EC 4.1.2.13
   D-Fructose 1-phosphate <=> Dihydroxyacetone phosphate + D-Glyceraldehyde  (cytoplasm)
   Genes: AYS39_RS00705
   Rhea 30854; KEGG R02568; MetaNetX MNXR99460